glyoxylate assimilation in an organism or community that the file does not name
Subsystem of GCA_001077535.2 (dienerlab/2026_strain_course), a genome-scale metabolic model of an organism or community that the file does not name. It holds 7 reactions and 8 genes.

1. carbonate hydro-lyase (carbon-dioxide-forming) (rxn00102_c0), EC 4.2.1.1
   H+ + H2CO3 <-> H2O + CO2  (cytosol)
   Genes: CP011968_1_2161
   KEGG R00132, R10092; MetaNetX MNXR100482

2. 3-oxopropanoate:NADP+ oxidoreductase (CoA-malonylating) (rxn00532_c0), EC 1.2.1.18
   NADP + CoA + 3-Oxopropanoate <-> H+ + NADPH + Malonyl-CoA  (cytosol)
   Genes: CP011968_1_621
   KEGG R00740; MetaNetX MNXR106663

3. 3-Hydroxypropionyl-CoA hydro-lyase (rxn02181_c0), EC 4.2.1.116
   3-Hydroxypropanoyl-CoA <-> H2O + Acrylyl-CoA  (cytosol)
   Genes: CP011968_1_1026
   KEGG R03045; MetaNetX MNXR100691

4. propanoyl-CoA:NADP+ 2-oxidoreductase (rxn00668_c0), EC 1.3.1.84
   NADPH + Acrylyl-CoA -> NADP + Propionyl-CoA  (cytosol)
   Genes: CP011968_1_2805
   KEGG R00919; MetaNetX MNXR102415

5. Acetyl-CoA carbon-dioxide ligase (rxn05321_c0), EC 2.1.3.15
   Acetyl-CoA + carboxybiotin -> Malonyl-CoA + BIOT  (cytosol)
   Genes: CP011968_1_1876 and CP011968_1_1877

6. biotin-carboxyl-carrier-protein:carbon-dioxide ligase (ADP-forming) (rxn06672_c0), EC 6.3.4.14
   ATP + H2CO3 + Holo-[carboxylase] -> Phosphate + H+ + ADP + Carboxybiotin-carboxyl-carrier protein  (cytosol)
   Genes: CP011968_1_1878 or CP011968_1_24
   KEGG R04385; MetaNetX MNXR96330

7. Acetyl-CoA:carbon-dioxide ligase (ADP-forming) (rxn06673_c0), EC 2.1.3.15
   Acetyl-CoA + Carboxybiotin-carboxyl-carrier protein -> Malonyl-CoA + Holo-[carboxylase]  (cytosol)
   Genes: CP011968_1_1876 and CP011968_1_1877
   KEGG R04386; MetaNetX MNXR95220

Genes: CP011968_1_2161, CP011968_1_621, CP011968_1_2805, CP011968_1_1026, CP011968_1_1876, CP011968_1_1877, CP011968_1_1878, CP011968_1_24